Thiamine metabolism in Lachnoanaerobaculum saburreum DSM 3986
Subsystem of 887325.3 (emmamglass/ProbioticsAndWomensHealth), a genome-scale metabolic model of Lachnoanaerobaculum saburreum DSM 3986. It holds 9 reactions and 9 genes.
The model file names no subsystems; reactions are grouped by the subsystem or pathway that their identifiers have in BiGG, VMH, KEGG or MetaCyc, so a group may be only a fragment of its pathway.
Identifiers like fpa:FPR_05880 are KEGG genes, often of other species, which seem to stand in for this genome's matching genes.

reaction | equation | compartment | EC | gene rule | PMID
rxn31983_c: Hydroxyethylthiazole Kinase | 4-Methyl-5--2-hydroxyethyl-thiazole + ATP ⇌ 4-Methyl-5--2-phosphoethyl-thiazole + ADP + H+ | cytosol | 2.7.1.50 | fpa:FPR_05880 | -
rxn29006_c: Tmp-Ppase | H+ + 4-Methyl-5--2-phosphoethyl-thiazole + 4-Amino-2-methyl-5-diphosphomethylpyrimidine ⇌ PPi + Thiamine phosphate | cytosol | 2.5.1.3 | ruk:A4V00_18100 | -
rxn33098_c: Rxnqt-4191.D | Thiamine phosphate + H2O → Thiamin + Phosphate + H+ | cytosol | 3.1.3.-, 3.1.3.100, 3.1.3.2 | lua:D4A81_03850 or cpy:Cphy_1463 or psuu:Psuf_007680 | -
rxn32226_c: Thiamine Pyrophosphokinase | ATP + Thiamin ⇌ AMP + TPP + H+ | cytosol | 2.7.6.2 | lua:D4A81_03860 | -
rxn31790_c: Thiamin Diphosphate Phosphohydrolase | TPP + H2O ⇌ Phosphate + H+ + Thiamine phosphate | cytosol | 3.6.1.15 | lua:D4A81_03850 or cpy:Cphy_1463 or psuu:Psuf_007680 | -
rxn01538_c: ATP:thiamine phosphotransferase | ADP + Thiamine phosphate → ATP + Thiamin | cytosol | 2.7.1.89 | meta:Y590_08390 | -
rxn28046_c: Hydroxymethylpyrimidine Kinase (Phosphorylating) | Toxopyrimidine + ATP ⇌ ADP + H+ + 4-Amino-5-phosphomethyl-2-methylpyrimidine | cytosol | 2.7.1.49 | aarg:Aargi30884_05970 | -
rxn28109_c: Hydroxymethylpyrimidine Phosphokinase | 4-Amino-5-phosphomethyl-2-methylpyrimidine + ATP ⇌ 4-Amino-2-methyl-5-diphosphomethylpyrimidine + ADP | cytosol | 2.7.4.7 | aarg:Aargi30884_05970 | -
rxn27845_c: 1-Deoxy-D-Xylulose-5-Phosphate Synthase | Pyruvate + H+ + Glyceraldehyde3-phosphate → CO2 + 1-deoxy-D-xylulose5-phosphate | cytosol | 2.2.1.7 | lua:D4A81_08205 | -

Genes: lua:D4A81_03850, cpy:Cphy_1463, psuu:Psuf_007680, lua:D4A81_03860, meta:Y590_08390, fpa:FPR_05880, aarg:Aargi30884_05970, ruk:A4V00_18100, lua:D4A81_08205